Reactions with no subsystem in Saccharolobus solfataricus (part 1 of 2)
Subsystem of Sulfolobus (diana-sz/SaciOverflow), a genome-scale metabolic model of Saccharolobus solfataricus. It holds 844 reactions.

reaction | equation | compartment | EC | gene rule | PMID
5 | ATP + H2O → ADP + Pi + H+ | cytosol | - | - | -
149 | 191 + NAD+ → H+ + NADH + 189 | cytosol | - | - | - Closed in the default model.
148 | 189 + NAD+ + H2O → H+ + 190 + NADH | cytosol | - | - | - Closed in the default model.
477 | GTP + 190 → 474 + GDP | cytosol | - | - | -
478 | 474 + GTP → 475 + PPi | cytosol | - | - | -
480 | 475 + 477 → 478 + 5 | cytosol | - | - | -
0 | 0.00587329 0 + 0.0105384 1 + 0.0105384 2 + 0.00587329 3 + 0.0509702 AMP + 0.0286278 5 + 0.0515166 6 + 0.0284903 7 + 0.216324 8 + 0.266288 ASP + 0.436349 10 + 0.386098 GLU + 0.365316 GLY + 0.587444 13 + 0.42246 VAL + 0.119235 15 + 0.0733894 16 + 0.273427 17 + 0.124839 18 + 0.251495 19 + 0.380966 SER + 0.282307 21 + 0.0595077 22 + 0.0350743 23 + 0.538865 24 + 0.268535 25 + 0.265678 26 + 0.318868 ALA + 0.00324411 NAD+ + 0.000149155 29 + 0.000149155 NADH + 0.00158663 31 + 0.000149155 32 + 0.000771875 PEP + 0.000149155 34 + 2.27274e-05 35 + 6.00347e-05 36 + 0.0348089 BH4 + 0.000210681 38 + 0.000596618 NADPH + 0.00693569 40 + 0.000149155 NADP+ + 0.00119176 TRE + 0.000149155 CoA + 1.86443e-05 FAD + 0.00294824 45 + 0.00515942 46 + 0.00982746 47 + 0.00147412 QN + 0.00221118 49 + 0.00294824 50 + 0.0206377 51 + 0.00393099 52 + 0.542048 GLG + 0.000686854 54 + 0.00309084 55 + 0.00274741 56 + 0.0116765 57 → 5.67246 H2O + 59 | cytosol | - | - | -
4 | 27.309 ATP + 27.309 H2O + 59 → 27.309 ADP + 27.309 Pi + 27.309 H+ | cytosol | - | - | -
1 | 0.00612358 0 + 0.0109875 1 + 0.0109875 2 + 0.00612358 3 + 0.0510275 AMP + 0.0286599 5 + 0.0515744 6 + 0.0285223 7 + 0.219926 8 + 0.270721 ASP + 0.443613 10 + 0.392525 GLU + 0.371398 GLY + 0.597224 13 + 0.429493 VAL + 0.12122 15 + 0.0746112 16 + 0.277979 17 + 0.126918 18 + 0.255681 19 + 0.387308 SER + 0.287007 21 + 0.0604984 22 + 0.0356582 23 + 0.547836 24 + 0.273005 25 + 0.270101 26 + 0.324177 ALA + 0.00311994 NAD+ + 0.000143445 29 + 0.000143445 NADH + 0.0015259 31 + 0.000143445 32 + 0.000742329 PEP + 0.000143445 34 + 2.18575e-05 35 + 5.77367e-05 36 + 0.0334765 BH4 + 0.000202616 38 + 0.000573781 NADPH + 0.00667021 40 + 0.000143445 NADP+ + 0.00114615 TRE + 0.000143445 CoA + 1.79307e-05 FAD + 0.00283539 45 + 0.00496193 46 + 0.00945129 47 + 0.00141769 QN + 0.00212654 49 + 0.00283539 50 + 0.0198477 51 + 0.00378052 52 + 0.5213 GLG + 0.000660562 54 + 0.00297253 55 + 0.00264225 56 + 0.0112296 57 → 5.7669 H2O + 59 | cytosol | - | - | - Closed in the default model.
2 | 0.00819257 0 + 0.0146999 1 + 0.0146999 2 + 0.00819257 3 + 0.0491186 AMP + 0.0275878 5 + 0.0496451 6 + 0.0274553 7 + 0.193523 8 + 0.23822 ASP + 0.390356 10 + 0.345402 GLU + 0.326811 GLY + 0.525526 13 + 0.377932 VAL + 0.106667 15 + 0.065654 16 + 0.244607 17 + 0.111681 18 + 0.224986 19 + 0.340811 SER + 0.252551 21 + 0.0532354 22 + 0.0313773 23 + 0.482067 24 + 0.240231 25 + 0.237675 26 + 0.285259 ALA + 0.0039688 NAD+ + 0.000182473 29 + 0.000182473 NADH + 0.00194106 31 + 0.000182473 32 + 0.0009443 PEP + 0.000182473 34 + 2.78044e-05 35 + 7.34455e-05 36 + 0.0425847 BH4 + 0.000257744 38 + 0.000729893 NADPH + 0.00848501 40 + 0.000182473 NADP+ + 0.00145799 TRE + 0.000182473 CoA + 2.28092e-05 FAD + 0.00360683 45 + 0.00631195 46 + 0.0120228 47 + 0.00180341 QN + 0.00270512 49 + 0.00360683 50 + 0.0252478 51 + 0.00480911 52 + 0.663134 GLG + 0.000840286 54 + 0.00378129 55 + 0.00336114 56 + 0.0142849 57 → 5.07457 H2O + 59 | cytosol | - | - | - Closed in the default model.
3 | 0.00656603 0 + 0.0117814 1 + 0.0117814 2 + 0.00656603 3 + 0.0221585 AMP + 0.0124455 5 + 0.0223961 6 + 0.0123857 7 + 0.229663 8 + 0.282706 ASP + 0.463253 10 + 0.409904 GLU + 0.387841 GLY + 0.623665 13 + 0.448509 VAL + 0.126587 15 + 0.0779145 16 + 0.290286 17 + 0.132537 18 + 0.267001 19 + 0.404456 SER + 0.299714 21 + 0.0631769 22 + 0.0372369 23 + 0.572091 24 + 0.285092 25 + 0.282059 26 + 0.338529 ALA + 0.00312953 NAD+ + 0.000143887 29 + 0.000143887 NADH + 0.00153059 31 + 0.000143887 32 + 0.000744613 PEP + 0.000143887 34 + 2.19247e-05 35 + 5.79143e-05 36 + 0.0335795 BH4 + 0.00020324 38 + 0.000575546 NADPH + 0.00669072 40 + 0.000143887 NADP+ + 0.00114967 TRE + 0.000143887 CoA + 1.79858e-05 FAD + 0.00284411 45 + 0.00497719 46 + 0.00948036 47 + 0.00142205 QN + 0.00213308 49 + 0.00284411 50 + 0.0199088 51 + 0.00379214 52 + 0.522904 GLG + 0.000662594 54 + 0.00298167 55 + 0.00265038 56 + 0.0112641 57 → 6.02222 H2O + 59 | cytosol | - | - | - Closed in the default model.
520 | ATP + 5 → ADP + GDP | cytosol | - | - | -
605 | 5 + H2O → 520 + Pi | cytosol | - | - | -
586 | 520 + Pi ⇌ 463 + 519 | cytosol | - | - | -
519 | 463 + H2O → NH3 + 88 | cytosol | - | - | -
591 | PRPP + 88 → PPi + 494 | cytosol | - | - | -
499 | 493 + NAD+ + H2O ⇌ NADH + H+ + 494 | cytosol | - | - | -
500 | ATP + 15 + H2O + 494 → AMP + GLU + 5 + PPi | cytosol | - | - | -
276 | GLU + H2O + NADP+ ⇌ H+ + AKG + NH3 + NADPH | cytosol | - | - | -
226 | AKG + CoA + 2 Fd ⇌ 2 H+ + CO2 + SucCoA + 2 Fd | cytosol | - | - | -
702 | NAD+ + H+ + 2 Fd ⇌ NADH + 2 Fd | cytosol | - | - | -
186 | CoA + PYR + 2 Fd → 2 H+ + AcCoA + CO2 + 2 Fd | cytosol | - | - | -
221 | AcCoA + OAA + H2O ⇌ CIT + CoA | cytosol | - | - | -
222 | CIT → H2O + ACO | cytosol | - | - | -
223 | H2O + ACO → ICIT | cytosol | - | - | -
224 | NAD+ + ICIT → H+ + AKG + CO2 + NADH | cytosol | - | - | -
282 | AKG + 290 ⇌ 289 + GLU | cytosol | - | - | -
277 | NH3 + ATP + GLU → ADP + 15 + Pi | cytosol | - | - | -
298 | 2 ATP + 15 + HCO3- + H2O → 2 ADP + 305 + GLU + Pi | cytosol | - | - | -
279 | AcCoA + GLU → 131 + CoA | cytosol | - | - | -
280 | 131 + ATP → ADP + 288 | cytosol | - | - | -
281 | 289 + NADP+ + Pi ⇌ 288 + NADPH + H+ | cytosol | - | - | -
288 | AKG + 24 ⇌ 297 + GLU | cytosol | - | - | -
292 | AKG + VAL ⇌ KIV + GLU | cytosol | - | - | -
297 | AKG + 13 ⇌ 304 + GLU | cytosol | - | - | -
304 | AKG + ASP ⇌ GLU + OAA | cytosol | - | - | -
305 | AKG + ALA ⇌ GLU + PYR | cytosol | - | - | -
315 | AKG + 3PSER ⇌ 3PHP + GLU | cytosol | - | - | -
325 | GLU + 324 ⇌ AKG + 325 | cytosol | - | - | -
344 | GLU + 340 ⇌ AKG + 19 | cytosol | - | - | -
369 | 340 + 18 ⇌ 19 + 361 | cytosol | - | - | -
891 | ATP + 19 + H+ + 731 → AMP + PPi + 732 | cytosol | - | - | -
346 | AKG + 17 ⇌ GLU + 341 | cytosol | - | - | -
336 | 333 + 15 ⇌ 334 + GLU + PYR | cytosol | - | - | -
354 | GLU + 348 → 349 + AKG | cytosol | - | - | -
350 | AKG + AcCoA + H2O ⇌ CoA + 345 | cytosol | - | - | -
693 | 590 + AKG ⇌ GLU + 311 | cytosol | - | - | -
410 | ATP + GLU + H+ + 408 → AMP + PPi + 409 | cytosol | - | - | -
405 | 407 + NADP+ + 408 ⇌ NADPH + 409 | cytosol | - | - | -
820 | AKG + 653 ⇌ GLU + 278 | cytosol | - | - | -
864 | GLU → 287 + H2O | cytosol | - | - | -
278 | ATP + 2 H2O + 287 → Pi + GLU + ADP | cytosol | - | - | -
942 | 623 + H2O ⇌ 802 + GLU | cytosol | - | - | -
266 | CoA + NADP+ + 278 ⇌ NADPH + H+ + SucCoA | cytosol | - | - | -
227 | ATP + CoA + SUCC ⇌ ADP + Pi + SucCoA | cytosol | - | - | -
265 | 277 ⇌ SucCoA | cytosol | - | - | -
947 | SucCoA + AcCoA ⇌ CoA + 636 | cytosol | - | - | -
791 | NAD+ + 635 ⇌ NADH + H+ + 636 | cytosol | - | - | -
792 | CoA + 636 → SucCoA + AcCoA | cytosol | - | - | -
233 | AcCoA + GLX + H2O → CoA + MAL | cytosol | - | - | -
202 | MAL + NADP+ → H+ + CO2 + NADPH + PYR | cytosol | - | - | -
175 | KDG ⇌ GLAL + PYR | cytosol | - | - | -
181 | 215 ⇌ PYR + G3P | cytosol | - | - | -
197 | 214 ⇌ GLAL + PYR | cytosol | - | - | -
211 | ATP + PYR + H2O → AMP + PEP + Pi | cytosol | - | - | -
184 | 2PG ⇌ PEP + H2O | cytosol | - | - | -
185 | ADP + PEP → ATP + PYR | cytosol | - | - | -
285 | 294 + PYR → 295 + CO2 | cytosol | - | - | -
286 | 296 + NADP+ ⇌ 295 + NADPH + H+ | cytosol | - | - | -
289 | 2 PYR → ACLAC + CO2 | cytosol | - | - | -
290 | DHMBUT + NADP+ ⇌ ACLAC + NADPH + H+ | cytosol | - | - | -
351 | PYR + 311 → H2O + 346 | cytosol | - | - | -
352 | 346 + NADPH + H+ → H2O + 347 + NADP+ | cytosol | - | - | -
353 | 347 + AcCoA + H2O → 348 + CoA | cytosol | - | - | -
402 | G3P + PYR → CO2 + 400 | cytosol | - | - | -
398 | 394 + 400 + 399 → 401 + 2 H2O + 390 | cytosol | - | - | -
394 | ATP + 390 → PPi + 391 | cytosol | - | - | -
397 | 391 + 397 ⇌ AMP + 399 + 395 | cytosol | - | - | -
396 | 395 + 396 ⇌ 397 + 398 | cytosol | - | - | -
818 | 23 + 398 → ALA + 396 | cytosol | - | - | -
881 | ATP + ALA + H+ + 711 → AMP + PPi + 712 | cytosol | - | - | -
399 | 402 + 401 → CO2 + PPi + 403 | cytosol | - | - | -
403 | ATP + 403 → ADP + 32 | cytosol | - | - | -
404 | H+ + 403 + H2O → Pi + 406 | cytosol | - | - | -
975 | 406 + H2O → 846 + H+ + 847 | cytosol | - | - | -
779 | 190 + NAD+ ⇌ NADH + H+ + PYR | cytosol | - | - | -
797 | 640 ⇌ 419 + PYR | cytosol | - | - | -
829 | PYR + SER → ALA + 659 | cytosol | - | - | -
830 | GLYC + NAD+ ⇌ 659 + NADH + H+ | cytosol | - | - | -
926 | PYR + H2O + QN → 291 + CO2 + QL | cytosol | - | - | -
228 | SUCC + QN ⇌ FUM + QL | cytosol | - | - | -
229 | MAL ⇌ FUM + H2O | cytosol | - | - | -
301 | 307 ⇌ 26 + FUM | cytosol | - | - | -
443 | ASP + FUM ⇌ 450 + SUCC | cytosol | - | - | -
232 | ICIT ⇌ GLX + SUCC | cytosol | - | - | -
753 | 609 + NAD+ ⇌ GLX + NADH + H+ | cytosol | - | - | -
444 | DHAP + 450 → Pi + 451 + 2 H2O | cytosol | - | - | -
445 | PRPP + 451 → CO2 + 439 + PPi | cytosol | - | - | -
433 | 438 + 439 → 436 + 440 | cytosol | - | - | -
430 | 435 + 436 → 437 + 5 | cytosol | - | - | -
431 | 437 + H2O → 40 + Pi | cytosol | - | - | -
450 | PPi + 439 ⇌ PRPP + 440 | cytosol | - | - | -
319 | ATP + PRPP → 317 + PPi | cytosol | - | - | -
320 | 317 + H2O → 319 + PPi | cytosol | - | - | -
321 | 319 + H2O → 320 | cytosol | - | - | -
322 | 320 → 321 | cytosol | - | - | -
323 | 15 + 321 → 322 + 323 + GLU | cytosol | - | - | -
496 | 491 ⇌ 322 + FUM | cytosol | - | - | -
502 | 495 ⇌ AMP + FUM | cytosol | - | - | -
497 | 322 + ATP + 362 → ADP + 492 + Pi | cytosol | - | - | -
498 | 493 + H2O ⇌ 492 | cytosol | - | - | -
324 | 323 → 324 + H2O | cytosol | - | - | -
337 | 334 + PRPP → 335 + PPi | cytosol | - | - | -
338 | 335 → 336 | cytosol | - | - | -
339 | 336 → CO2 + 337 + H2O | cytosol | - | - | -
340 | 337 ⇌ 338 + G3P | cytosol | - | - | -
163 | S7P + G3P → F6P + E4P | cytosol | - | - | - Closed in the default model.
161 | ATP + F6P → ADP + F16P | cytosol | - | - | - Closed in the default model.
216 | F16P ⇌ DHAP + G3P | cytosol | - | - | -
209 | E4P + DHAP ⇌ 201 | cytosol | - | - | -
210 | 201 + H2O → Pi + S7P | cytosol | - | - | -
162 | ATP + S7P → 201 + ADP | cytosol | - | - | - Closed in the default model.
208 | S7P + G3P ⇌ R5P + Xu5P | cytosol | - | - | -
206 | R5P ⇌ Ru5P | cytosol | - | - | -
165 | Ru5P → Xu5P | cytosol | - | - | - Closed in the default model.
166 | Xu5P + H2O → 206 + Pi | cytosol | - | - | - Closed in the default model.
983 | NADP+ + 856 ⇌ NADPH + H+ + 206 | cytosol | - | - | -
168 | Xu5P + H2O → 206 + Pi | cytosol | - | - | - Closed in the default model.
207 | E4P + Xu5P ⇌ F6P + G3P | cytosol | - | - | -
164 | F6P → 204 + G3P | cytosol | - | - | - Closed in the default model.
182 | G3P + NADP+ + H2O → H+ + 3PG + NADPH | cytosol | - | - | -
183 | 3PG ⇌ 2PG | cytosol | - | - | -
212 | ATP + 3PG ⇌ ADP + 1,3BPG | cytosol | - | - | -
213 | 1,3BPG + H+ + NADH → G3P + Pi + NAD+ | cytosol | - | - | -
215 | G3P ⇌ DHAP | cytosol | - | - | -
648 | DHAP + H+ + NADH → 556 + NAD+ | cytosol | - | - | -
650 | 551 + 556 → PPi + 557 | cytosol | - | - | -
651 | 551 + 557 → 558 + PPi | cytosol | - | - | -
652 | 8 H+ + 8 NADH + 558 → 559 + 8 NAD+ | cytosol | - | - | -
653 | 387 + 559 + H+ → PPi + 560 | cytosol | - | - | -
663 | 560 + 567 → 7 + 569 | cytosol | - | - | -
664 | 569 + H2O → Pi + 570 | cytosol | - | - | -
665 | 570 + 47 + NADPH + H+ → 50 + NADP+ | cytosol | - | - | -
677 | 576 + 570 + NADPH + H+ → 45 + NADP+ | cytosol | - | - | -
678 | 578 + 570 + NADPH + H+ → 51 + NADP+ | cytosol | - | - | -
524 | ATP + 7 ⇌ ADP + 388 | cytosol | - | - | -
528 | 2 H+ + 388 + Thio → 504 + H2O + Thio | cytosol | - | - | -
484 | PAP + SO3 + Thio ⇌ 2 H+ + PAPS + Thio | cytosol | - | - | -
483 | APS + ATP ⇌ ADP + PAPS | cytosol | - | - | -
673 | 49 + PAPS → H+ + PAP + 52 | cytosol | - | - | -
486 | PAP + H2O → AMP + Pi | cytosol | - | - | -
529 | 2 H+ + 254 + Thio → 501 + H2O + Thio | cytosol | - | - | -
699 | H+ + NADP+ + Thio ⇌ NADPH + Thio | cytosol | - | - | -
512 | ATP + 500 ⇌ ADP + 501 | cytosol | - | - | -
536 | ATP + 501 ⇌ ADP + 509 | cytosol | - | - | -
546 | 509 + H2O → 501 + Pi | cytosol | - | - | -
545 | 501 + H2O → 500 + Pi | cytosol | - | - | -
526 | ATP + 500 → ADP + 501 | cytosol | - | - | -
559 | 501 + H2O → 500 + Pi | cytosol | - | - | -
571 | 500 + MBH4 + NADPH + H+ → NADP+ + BH4 + 2 | cytosol | - | - | -
527 | ATP + 2 → ADP + 505 | cytosol | - | - | -
535 | ATP + 505 ⇌ ADP + 261 | cytosol | - | - | -
250 | aG1P + 261 ⇌ 262 + PPi | cytosol | - | - | -
251 | 262 ⇌ 263 + H2O | cytosol | - | - | -
252 | 263 ⇌ 264 | cytosol | - | - | -
254 | 264 + NADPH + H+ → 265 + NADP+ | cytosol | - | - | -
253 | 263 + NADPH + H+ → 265 + NADP+ | cytosol | - | - | -
606 | 2 + H2O → 531 + Pi | cytosol | - | - | -
313 | SER + BH4 ⇌ GLY + MBH4 + H2O | cytosol | - | - | -
489 | 486 + ATP + GLY → 487 + ADP + Pi | cytosol | - | - | -
490 | 487 + ATP + 362 → 488 + ADP + Pi | cytosol | - | - | -
491 | 472 + 487 ⇌ 488 + BH4 | cytosol | - | - | -
360 | 354 + 31 ⇌ BH4 + 18 | cytosol | - | - | -
376 | 309 + 371 ⇌ 291 + 18 | cytosol | - | - | -
475 | ATP + 18 + H2O → Pi + PPi + 355 | cytosol | - | - | -
363 | 31 + 355 → 356 + 18 | cytosol | - | - | -
883 | ATP + 18 + H+ + 715 → AMP + PPi + 716 | cytosol | - | - | -
378 | 355 + 2 NAD+ + 370 ⇌ 249 + 2 H+ + 2 NADH + 356 | cytosol | - | - | -
239 | 0.6 248 + 0.4 249 ⇌ QN | cytosol | - | - | -
234 | NADH + H+ + QN → NAD+ + QL | cytosol | - | - | -
235 | 0.5 98 + QL + 6 H+ → H2O + QN + 4 247 | cytosol | - | - | -
238 | ADP + Pi + 4 247 → ATP + H2O + 4 H+ | cytosol | - | - | -
506 | 497 + QN → 498 + QL | cytosol | - | - | -
236 | 0.5 98 + QL + 2 H+ → H2O + QN + 2 247 | cytosol | - | - | -
918 | 38 + QN ⇌ QL + DHAP | cytosol | - | - | -
649 | DHAP + H+ + NADPH → 556 + NADP+ | cytosol | - | - | -
668 | 556 + 560 ⇌ H+ + 573 + 7 | cytosol | - | - | -
669 | 573 + H2O → 574 + Pi | cytosol | - | - | -
581 | ATP + 7 ⇌ ADP + 388 | cytosol | - | - | -
556 | 388 + H2O → 7 + Pi | cytosol | - | - | -
603 | 7 + H2O → 530 + Pi | cytosol | - | - | -
624 | 530 + H2O → 538 + 527 | cytosol | - | - | -
803 | ATP + 527 → ADP + R5P | cytosol | - | - | -
379 | G3P + 15 + R5P → GLU + Pi + 34 + 3 H2O | cytosol | - | - | -
487 | ATP + R5P ⇌ AMP + PRPP | cytosol | - | - | -
488 | 15 + PRPP + H2O → 486 + GLU + PPi | cytosol | - | - | -
509 | 499 + PPi ⇌ 498 + PRPP | cytosol | - | - | -
592 | PRPP + 463 → 5 + PPi | cytosol | - | - | -
593 | 518 + PRPP → AMP + PPi | cytosol | - | - | -
594 | 518 + PRPP → AMP + PPi | cytosol | - | - | -
595 | 88 + PRPP → 494 + PPi | cytosol | - | - | -
600 | H2O + 494 → Pi + 526 | cytosol | - | - | -
590 | 526 + H2O → 88 + 527 | cytosol | - | - | -
859 | 646 ⇌ 527 | cytosol | - | - | -
620 | NAD+ + 88 + H2O ⇌ H+ + 539 + NADH | cytosol | - | - | -
621 | Pi + 526 ⇌ 519 + 88 | cytosol | - | - | -
585 | 473 + Pi ⇌ 518 + 519 | cytosol | - | - | -
587 | 521 + Pi ⇌ 518 + 522 | cytosol | - | - | -
598 | 392 + Pi ⇌ 73 + 518 | cytosol | - | - | -
588 | 523 + Pi ⇌ 522 + 463 | cytosol | - | - | -
596 | 463 + PRPP → 5 + PPi | cytosol | - | - | -
589 | Pi + 524 ⇌ 522 + 525 | cytosol | - | - | -
622 | 540 + Pi ⇌ 522 + 528 | cytosol | - | - | -
632 | 522 ⇌ 543 | cytosol | - | - | -
633 | 543 ⇌ 419 + G3P | cytosol | - | - | -
893 | G3P → Pi + 683 | cytosol | - | - | -
862 | 683 → 620 | cytosol | - | - | -
776 | 620 + NADPH + H+ ⇌ 621 + NADP+ | cytosol | - | - | -
777 | 622 ⇌ 623 + 620 | cytosol | - | - | -
861 | 682 ⇌ FD + 623 | cytosol | - | - | -
205 | AH6P ⇌ FD + Ru5P | cytosol | - | - | -
389 | Ru5P → 384 + 362 | cytosol | - | - | -
469 | ATP + 362 + BH4 ⇌ 472 + ADP + Pi | cytosol | - | - | -
471 | 472 + H2O → 362 + BH4 | cytosol | - | - | -
773 | 362 + NAD+ → H+ + CO2 + NADH | cytosol | - | - | -
434 | KIV + MBH4 + H2O ⇌ 441 + BH4 | cytosol | - | - | -
467 | H+ + 469 + 2 NADPH ⇌ BH4 + 2 NADP+ | cytosol | - | - | -
825 | NAD+ + BH4 + GLY → H+ + MBH4 + NH4+ + NADH + CO2 | cytosol | - | - | -
470 | 354 + NAD+ ⇌ MBH4 + NADH + H+ | cytosol | - | - | -
474 | MBH4 + NADP+ ⇌ H+ + 471 + NADPH | cytosol | - | - | -
472 | 471 + H2O ⇌ 472 | cytosol | - | - | -
473 | H2O + 471 ⇌ H+ + 470 | cytosol | - | - | -
468 | 470 + ATP → 471 + ADP + Pi | cytosol | - | - | -
481 | 479 + MBH4 ⇌ 480 + 471 | cytosol | - | - | -
435 | 441 + NADPH + H+ → 442 + NADP+ | cytosol | - | - | -
436 | ATP + 443 + 442 → AMP + 444 + PPi | cytosol | - | - | -
437 | ATP + 444 → 445 + ADP | cytosol | - | - | -
438 | 445 + 387 + 23 → 7 + PPi + 446 | cytosol | - | - | -
439 | 446 → CO2 + 447 | cytosol | - | - | -
440 | ATP + 447 → 448 + PPi | cytosol | - | - | -
441 | ATP + 448 → ADP + CoA | cytosol | - | - | -
390 | 383 + 384 → 385 + Pi + 2 H2O | cytosol | - | - | -
391 | 2 385 → 383 + 386 | cytosol | - | - | -
479 | H2O + 2 355 + 341 + 383 → NH4+ + 2 392 + 476 + 2 18 + 477 | cytosol | - | - | -
973 | 842 + 476 → 362 + 843 | cytosol | - | - | -
392 | 387 + 386 → 388 + 389 | cytosol | - | - | -
570 | 388 + H2O → 7 + Pi | cytosol | - | - | -
573 | ATP + 388 ⇌ ADP + 387 | cytosol | - | - | -
533 | 387 + H2O → 250 + NH4+ | cytosol | - | - | -
240 | aG1P + 250 → PPi + 252 | cytosol | - | - | -
243 | 2 252 → 2 254 + GLG | cytosol | - | - | -
513 | ATP + 254 ⇌ ADP + 250 | cytosol | - | - | -
514 | ATP + 15 + 250 + H2O → ADP + 387 + GLU + Pi | cytosol | - | - | -
543 | 387 + H2O → 388 + Pi | cytosol | - | - | -
579 | ATP + 388 ⇌ ADP + 387 | cytosol | - | - | -
557 | 387 + H2O → 388 + Pi | cytosol | - | - | -
522 | 250 + H2O → Pi + 254 | cytosol | - | - | -
544 | 254 + H2O → 6 + Pi | cytosol | - | - | -
511 | ATP + 6 → ADP + 254 | cytosol | - | - | -
558 | 254 + H2O → 6 + Pi | cytosol | - | - | -
572 | ATP + 6 → ADP + 254 | cytosol | - | - | -
576 | ATP + 6 ⇌ ADP + 254 | cytosol | - | - | -
584 | 250 + AMP ⇌ 254 + ADP | cytosol | - | - | -
729 | 252 + GLC ⇌ TRE + 254 | cytosol | - | - | -
971 | 252 + 794 ⇌ 254 + 841 | cytosol | - | - | -
728 | ADP-GLC + GLC ⇌ TRE + ADP | cytosol | - | - | -
741 | TRE + H2O → 2 GLC | cytosol | - | - | -
170 | GLC + NAD+ → G15L + NADH + H+ | cytosol | - | - | -
173 | G15L + H2O → GLCN | cytosol | - | - | -
174 | GLCN → KDG + H2O | cytosol | - | - | -
178 | KDG + ATP → KDPG + ADP | cytosol | - | - | -
180 | KDPG → G3P + PYR | cytosol | - | - | -
759 | GLCN → KDG + H2O | cytosol | - | - | -
171 | GLC + NAD+ → G15L + NADH + H+ | cytosol | - | - | -
172 | GLC + NADP+ → G15L + NADPH + H+ | cytosol | - | - | -
198 | ATP + GLC → ADP + bG6P | cytosol | - | - | -
218 | bG6P ⇌ F6P | cytosol | - | - | -
204 | AH6P ⇌ F6P | cytosol | - | - | -
684 | F6P + 15 → 584 + GLU | cytosol | - | - | -
685 | 585 ⇌ 584 | cytosol | - | - | -
764 | 259 ⇌ F6P | cytosol | - | - | -
219 | aG6P ⇌ bG6P | cytosol | - | - | -
661 | bG6P → 567 | cytosol | - | - | -
662 | 567 + H2O → 568 + Pi | cytosol | - | - | -
655 | GLC ⇌ 561 | cytosol | - | - | -
656 | 561 ⇌ 562 | cytosol | - | - | -
657 | 562 + NAD+ ⇌ H+ + NADH + 563 | cytosol | - | - | -
658 | 563 + NADH + H+ ⇌ NAD+ + 564 | cytosol | - | - | -
659 | 564 + ATP → 565 + ADP | cytosol | - | - | -
660 | 565 + 250 → PPi + 566 | cytosol | - | - | -
674 | 47 + 566 → 577 + 254 | cytosol | - | - | -
675 | 577 + 252 → 578 + 254 | cytosol | - | - | -
676 | 578 + 47 + NADPH + H+ → 46 + NADP+ | cytosol | - | - | -
733 | 158 + 137 ⇌ 160 + GLC | cytosol | - | - | -
858 | 600 ⇌ GLC | cytosol | - | - | -
602 | 6 + H2O → 529 + Pi | cytosol | - | - | -
616 | 529 + H2O → 525 + 527 | cytosol | - | - | -
612 | 536 + NAD+ ⇌ NADH + H+ + 525 | cytosol | - | - | -
617 | PPi + 6 ⇌ PRPP + 525 | cytosol | - | - | -
597 | 528 + PRPP → 493 + PPi | cytosol | - | - | -
501 | GTP + 493 + ASP → 495 + GDP + Pi | cytosol | - | - | -
604 | 493 + H2O → 154 + Pi | cytosol | - | - | -
618 | 154 + Pi ⇌ 528 + 519 | cytosol | - | - | -
631 | 519 ⇌ R5P | cytosol | - | - | -
619 | 528 + NAD+ + H2O → NADH + H+ + 88 | cytosol | - | - | -
627 | 154 + H2O → 528 + 541 | cytosol | - | - | -
804 | 646 ⇌ 541 | cytosol | - | - | -
938 | 29 + 794 ⇌ 6 + 795 | cytosol | - | - | -
523 | 250 + H2O → 6 + PPi | cytosol | - | - | -
687 | 586 + 250 → PPi + 29 | cytosol | - | - | -
244 | GLG ⇌ 255 | cytosol | - | - | -
245 | 255 ⇌ 256 | cytosol | - | - | -
246 | 256 → TRE | cytosol | - | - | -
724 | GLG + Pi → aG1P + DEXT | cytosol | - | - | -
220 | aG1P ⇌ aG6P | cytosol | - | - | -
241 | ATP + aG1P → ADP-GLC + PPi | cytosol | - | - | -
242 | 2 ADP-GLC → 2 ADP + GLG | cytosol | - | - | -
855 | aG1P → 679 | cytosol | - | - | -
725 | DEXT + H2O → GLC | cytosol | - | - | -
247 | 252 ⇌ 257 | cytosol | - | - | -
670 | 47 + 257 → 575 + 254 | cytosol | - | - | -
671 | 575 + 252 → 576 + 254 | cytosol | - | - | -
672 | 576 + 47 + NADPH + H+ → 49 + NADP+ | cytosol | - | - | -
730 | 252 + H2O → 6 + aG1P | cytosol | - | - | -
898 | 2 NAD+ + 252 + H2O → 2 H+ + 2 NADH + 738 | cytosol | - | - | -
393 | ATP + 389 → FAD + PPi | cytosol | - | - | -
505 | 497 + 389 ⇌ 498 + 428 | cytosol | - | - | -
423 | 2 426 + 428 → 2 427 + 389 + 2 H+ | cytosol | - | - | -
697 | 428 + NAD+ ⇌ H+ + 389 + NADH | cytosol | - | - | -
424 | H+ + ATP + 427 → 429 + 430 | cytosol | - | - | -
425 | 4 ATP + 429 + 4 15 + 4 H2O → 4 ADP + 431 + 4 GLU + 4 Pi | cytosol | - | - | -
428 | ATP + 431 + 433 → 434 + ADP + Pi | cytosol | - | - | -
429 | 434 + GTP ⇌ 435 + PPi | cytosol | - | - | -
709 | 2 H2O + 430 → 3 Pi | cytosol | - | - | -
432 | 98 + 428 → 77 + 438 + E4P | cytosol | - | - | -
329 | E4P + PEP + H2O → 328 + Pi | cytosol | - | - | -
330 | 328 → 329 + Pi | cytosol | - | - | -
331 | 329 ⇌ 330 + H2O | cytosol | - | - | -
332 | 330 + H+ + NADPH → 36 + NADP+ | cytosol | - | - | -
333 | ATP + 36 → ADP + 331 | cytosol | - | - | -
334 | PEP + 331 ⇌ 332 + Pi | cytosol | - | - | -
335 | 332 → 333 + Pi | cytosol | - | - | -
342 | 333 ⇌ 339 | cytosol | - | - | -
343 | 339 → CO2 + 340 + H2O | cytosol | - | - | -
780 | Fd + 340 + CoA ⇌ 625 + CO2 + Fd | cytosol | - | - | -
705 | 449 + 2 Fd → 2 H2O + 2 Fd | cytosol | - | - | -
774 | 2 Fd + H2O + FD → 362 + 2 Fd + 2 H+ | cytosol | - | - | -
955 | CoA + 820 + Fd → 2 H+ + CO2 + 821 + Fd | cytosol | - | - | -
785 | 98 + NADPH + 625 + H+ → NADP+ + H2O + 630 | cytosol | - | - | -
786 | 630 ⇌ 631 | cytosol | - | - | -
787 | 631 + H2O → 632 | cytosol | - | - | -
788 | 632 + H2O + NADP+ → H+ + NADPH + 633 | cytosol | - | - | -
789 | CoA + 633 → 634 + AcCoA | cytosol | - | - | -
257 | 270 + H2O + ATP + AcCoA → 269 + 271 + ADP + Pi + H+ | cytosol | - | - | -
256 | ATP + HCO3- + 269 → ADP + Pi + H+ + 270 | cytosol | - | - | -
258 | 272 + CoA + NADP+ ⇌ 271 + NADPH + H+ | cytosol | - | - | -
275 | 2 AcCoA ⇌ 285 + CoA | cytosol | - | - | -
274 | NADP+ + 284 ⇌ 285 + NADPH + H+ | cytosol | - | - | -
634 | 285 + AcCoA + H2O → 544 + CoA | cytosol | - | - | -
635 | CoA + 545 + 2 NADP+ ⇌ 544 + 2 NADPH + 2 H+ | cytosol | - | - | -
842 | 544 ⇌ 669 + H2O | cytosol | - | - | -
293 | KIV + AcCoA + H2O → IPM + CoA | cytosol | - | - | -
294 | 302 ⇌ IPM | cytosol | - | - | -
317 | AcCoA + SER ⇌ 316 + CoA | cytosol | - | - | -
318 | 316 + H2S ⇌ 291 + 23 | cytosol | - | - | -
359 | 23 + 353 → 352 + SUCC | cytosol | - | - | -
358 | 352 + H2O → NH3 + 31 + PYR | cytosol | - | - | -
306 | 309 + H2S ⇌ 291 + 31 | cytosol | - | - | -
765 | 291 + ATP + CoA → AcCoA + AMP + PPi | cytosol | - | - | -
686 | AcCoA + 585 → CoA + 586 | cytosol | - | - | -
811 | AcCoA + ADP + Pi → 291 + ATP + CoA | cytosol | - | - | -
822 | AcCoA + 655 → 656 + 291 | cytosol | - | - | -
823 | 656 → 657 + H2O | cytosol | - | - | -
824 | 657 → CO2 + 282 | cytosol | - | - | -
270 | 281 ⇌ 282 | cytosol | - | - | -
271 | 280 ⇌ 282 + H2O | cytosol | - | - | -
273 | 284 ⇌ H2O + 282 | cytosol | - | - | -
832 | FAD + 661 ⇌ 657 + FADH2 | cytosol | - | - | -
847 | 673 + CoA ⇌ AcCoA + 35 | cytosol | - | - | -
900 | AcCoA + 35 ⇌ CoA + 742 | cytosol | - | - | -
904 | 748 + AcCoA ⇌ CoA + 749 | cytosol | - | - | -
934 | 151 + AcCoA ⇌ 789 + CoA | cytosol | - | - | -
943 | 767 + AcCoA ⇌ 803 + CoA | cytosol | - | - | -
944 | 804 + AcCoA ⇌ 805 + 806 | cytosol | - | - | -
945 | 755 + AcCoA ⇌ 807 + CoA | cytosol | - | - | -
946 | 808 + AcCoA ⇌ 809 + CoA | cytosol | - | - | -
262 | NADP+ + 35 ⇌ 275 + NADPH + H+ | cytosol | - | - | -
261 | 274 ⇌ 275 + H2O | cytosol | - | - | -
263 | ATP + HCO3- + 35 → ADP + 276 + Pi | cytosol | - | - | -
264 | 276 ⇌ 277 | cytosol | - | - | -